One subsystem of AGORA2 Enterococcus faecalis R508, a genome-scale metabolic model of Enterococcus faecalis R508, version 2.01: 24 reactions and 12 genes.

1. Chorismate pyruvate lyase, EC 4.1.3.40
   chorismate => 4-hydroxybenzoate + Pyruvate  (cytosol)

2. Hydroxybenzoate octaprenyltransferase, EC 2.5.1.39
   4-hydroxybenzoate + all-trans-Octaprenyl diphosphate => 3-Octaprenyl-4-hydroxybenzoate + Diphosphate  (cytosol)

3. Octaprenyl-hydroxybenzoate decarboxylase, EC 4.1.1.-
   3-Octaprenyl-4-hydroxybenzoate + H+ => 2-Octaprenylphenol + CO2  (cytosol)
   Genes: WP_033591557.1

4. 2-Octaprenylphenol hydroxylase (anaerobic)
   2-Octaprenylphenol + 2 ATP + 3 H2O + NAD+ => 2-Octaprenyl-6-hydroxyphenol + 2 ADP + 3 H+ + NADH + 2 phosphate  (cytosol)

5. 2-octaprenyl-6-hydroxyphenol methylase, EC 2.1.1.222, 2.1.1.64
   2-Octaprenyl-6-hydroxyphenol + S-Adenosyl-L-methionine => 2-Octaprenyl-6-methoxyphenol + S-Adenosyl-L-homocysteine + H+  (cytosol)

6. 2-octaprenyl-6-methoxyphenol hydroxylase (anaerobic), EC 1.14.13.-
   2-Octaprenyl-6-methoxyphenol + 2 ATP + 3 H2O + NAD+ => 2-Octaprenyl-6-methoxy-1,4-benzoquinol + 2 ADP + 3 H+ + NADH + 2 phosphate  (cytosol)

7. 2-Octaprenyl-6-methoxy-benzoquinol methylase, EC 2.1.1.201
   2-Octaprenyl-6-methoxy-1,4-benzoquinol + S-Adenosyl-L-methionine => 2-Octaprenyl-3-methyl-6-methoxy- 1,4-benzoquinol + S-Adenosyl-L-homocysteine + H+  (cytosol)

8. 2-Octaprenyl-3-methyl-6-methoxy-1,4-benzoquinol hydroxylase (anaerobic), EC 1.14.13.-
   2-Octaprenyl-3-methyl-6-methoxy- 1,4-benzoquinol + 2 ATP + 3 H2O + NAD+ => 2-Octaprenyl-3-methyl-5-hydroxy-6-methoxy-1,4-benzoquinol + 2 ADP + 3 H+ + NADH + 2 phosphate  (cytosol)

9. 3-Dimethylubiquinonol 3-methyltransferase, EC 2.1.1.64
   2-Octaprenyl-3-methyl-5-hydroxy-6-methoxy-1,4-benzoquinol + S-Adenosyl-L-methionine => S-Adenosyl-L-homocysteine + H+ + Ubiquinol-8  (cytosol)

10. S-adenosylmethione,2-demthylmenaquinone methyltransferase (menaquinone 7)
   S-Adenosyl-L-homocysteine + Menaquinol 7 + NADP+ => 2-Demethylmenaquinone 7 + S-Adenosyl-L-methionine + NADPH  (cytosol)

11. 1,4-dihydroxy-2-naphthoate polyprenyltransferase, EC 2.5.1.74
   2-Demethylmenaquinone 7 + CO2 + NADH + Diphosphate => 1,4-Dihydroxy-2-naphthoate + all-trans-Heptaprenyl diphosphate + NAD+  (cytosol)

12. 1,4-dihydroxy-2-naphthoate octaprenyltransferase
   1,4-Dihydroxy-2-naphthoate + all-trans-Octaprenyl diphosphate => 2-Demethylmenaquinone 8 + CO2 + H+ + Diphosphate  (cytosol)
   Genes: 1134801.3.1465.peg or 1134801.3.1538.peg

13. S-adenosylmethione:2-demthylmenaquinone methyltransferase (menaquinone 8)
   2-Demethylmenaquinone 8 + S-Adenosyl-L-methionine <=> S-Adenosyl-L-homocysteine + H+ + Menaquinone 8  (cytosol)

14. 1,4-dihydroxy-2-naphthoate octaprenyltransferase, EC 2.5.1.74
   1,4-Dihydroxy-2-naphthoate + H+ + all-trans-Octaprenyl diphosphate => 2-Demethylmenaquinol 8 + CO2 + Diphosphate  (cytosol)

15. S-adenosylmethione:2-demthylmenaquinole methyltransferase (menaquinone 8), EC 2.1.1.163
   2-Demethylmenaquinol 8 + S-Adenosyl-L-methionine => S-Adenosyl-L-homocysteine + H+ + Menaquinol 8  (cytosol)

16. 2 succinyl 6 hydroxy 2 4 cyclohexadiene 1 carboxylate synthase, EC 4.2.99.20, 2.2.1.9
   2-Oxoglutarate + H+ + Isochorismate <=> 2-Succinyl-6-hydroxy-2,4-cyclohexadiene-1-carboxylate + CO2 + Pyruvate  (cytosol)

17. O-succinylbenzoate-CoA synthase, EC 4.2.1.-
   2-Succinyl-6-hydroxy-2,4-cyclohexadiene-1-carboxylate => H2O + o-Succinylbenzoate  (cytosol)
   Genes: 1134801.3.315.peg or 1134801.3.757.peg

18. o-succinylbenzoate-CoA ligase, EC 6.2.1.26
   ATP + CoA + o-Succinylbenzoate => AMP + Diphosphate + O-Succinylbenzoyl-CoA  (cytosol)
   Genes: 1134801.3.319.peg

19. 1,4-dihydroxy-2-naphthoyl-CoA synthase
   H+ + O-Succinylbenzoyl-CoA => 1,4-Dihydroxy-2-naphthoyl-CoA + H2O  (cytosol)
   Genes: HMPREF1344_RS04895

20. 1,4-dihydroxy-2-naphthoyl-CoA hydrolase
   1,4-Dihydroxy-2-naphthoyl-CoA + H2O => CoA + 1,4-Dihydroxy-2-naphthoate + H+  (cytosol)
   Genes: 1134801.3.321.peg

21. naphthoate synthase, EC 4.1.3.36
   O-Succinylbenzoyl-CoA => CoA + 1,4-Dihydroxy-2-naphthoate  (cytosol)
   Genes: 1134801.3.320.peg

22. isochorismate synthase, EC 5.4.99.6
   chorismate <=> Isochorismate  (cytosol)
   Genes: 1134801.3.318.peg

23. 2-succinyl-5-enolpyruvyl-6-hydroxy-3-cyclohexene-1-carboxylic-acid synthase, EC 2.2.1.9
   2-Oxoglutarate + H+ + Isochorismate => 2-Succinyl-5-enolpyruvyl-6-hydroxy-3-cyclohexene-1-carboxylate + CO2  (cytosol)
   Genes: 1134801.3.317.peg

24. 2-succinyl-6-hydroxy-2,4-cyclohexadiene-1-carboxylate synthase, EC 4.2.99.20
   2-Succinyl-5-enolpyruvyl-6-hydroxy-3-cyclohexene-1-carboxylate => 2-Succinyl-6-hydroxy-2,4-cyclohexadiene-1-carboxylate + Pyruvate  (cytosol)
   Genes: 1134801.3.316.peg

Genes: 1134801.3.1465.peg, 1134801.3.1538.peg, HMPREF1344_RS04895, 1134801.3.318.peg, 1134801.3.321.peg, 1134801.3.320.peg, WP_033591557.1, 1134801.3.317.peg, 1134801.3.316.peg, 1134801.3.319.peg, 1134801.3.315.peg, 1134801.3.757.peg

Subsystem: Ubiquinone and other terpenoid-quinone biosynthesis